AGORA2 Desulfovibrio desulfuricans subsp desulfuricans str ATCC 27774: Drug metabolism
Organism: Desulfovibrio desulfuricans subsp desulfuricans str ATCC 27774
5 reactions and 1 gene.

- Chloramphenicol + H+ + NADPH <-> H2O + NADP+ + Nitrosochloramphenicol in the cytosol. Chloramphenicol Microbiota nitroreduction, encoded by 525146.4.2633.peg.
- Clonazepam + 3 H+ + 3 NADPH <-> 7-Aminoclonazepam + 2 H2O + 3 NADP+ in the cytosol. Clonazepam Microbiota nitroreduction, encoded by 525146.4.2633.peg.
- ATP [cytosol] + H2O [cytosol] + potassium [periplasm] -> ADP [cytosol] + H+ [periplasm] + potassium [cytosol] + phosphate [cytosol]. H+/K+ Gastric/Non-Gastric P-ATPase And ABC ATPase, periplasmatic (EC 3.6.3.10, 3.6.3.12), no gene assigned.
- 3 H+ + 3 NADPH + Nitrazepam, Benzalin, Neozepam <-> 7-Amino Nitrozepam + 2 H2O + 3 NADP+ in the cytosol. Nitrazepam Microbiota nitroreduction, encoded by 525146.4.2633.peg.
- 2 H+ [periplasm] + NADH [cytosol] + NADP+ [cytosol] -> 2 H+ [cytosol] + NAD+ [cytosol] + NADPH [cytosol]. NAD(P) transhydrogenase, periplasmatic (EC 1.6.1.1), no gene assigned.